# Biosynthesis of various plant secondary metabolites - Vibrio cholerae O1 El Tor N16961
KEGG pathway vch00999
Organism: Vibrio cholerae O1 El Tor N16961 (Prokaryotes > Bacteria > other Gammaproteobacteria > Vibrio)
Projected from a reference pathway through KEGG orthologs, so not all of it need apply to this organism.
Class: Metabolism > Biosynthesis of other secondary metabolites

Reactions:
  L-Methionine => S-Adenosyl-L-methionine. Orthophosphate + Diphosphate + S-Adenosyl-L-methionine <=> ATP + L-Methionine + H2O (R00177, EC 2.5.1.6). Catalysed by S-adenosylmethionine synthetase: VC_0472.
  3-Dehydroshikimate => 3,5-Dehydroshikimate. 3-Dehydroshikimate + NADP+ <=> 3,5-Dehydroshikimate + NADPH + H+ (R12885, EC 1.1.1.25). Catalysed by shikimate dehydrogenase: VC_0056.
